One subsystem of Plasmodium knowlesi strain H_GCF_000006355.2.seed (wupeng1998/PEAR), a genome-scale metabolic model of Plasmodium knowlesi strain H: 9 reactions.
The model file names no subsystems; reactions are grouped by the subsystem or pathway that their identifiers have in BiGG, VMH, KEGG or MetaCyc, so a group may be only a fragment of its pathway.

reaction | equation | compartment | EC | gene rule | PMID
1-(5-phospho-D-ribosyl)-ATP:diphosphate phospho-alpha-D-ribosyl-transferase | ATP + PRPP → Phosphoribosyl-ATP + PPi + H+ | cytosol | 2.4.2.17 | - | -
Phosphoribosyl-ATP pyrophosphohydrolase | H2O + Phosphoribosyl-ATP → PPi + 2 H+ + Phosphoribosyl-AMP | cytosol | 3.6.1.31 | - | -
1-(5-phospho-D-ribosyl)-AMP 1,6-hydrolase | Phosphoribosyl-AMP + H2O → phosphoribosylformiminoaicar-phosphate | cytosol | 3.5.4.19 | - | -
N-(5'-Phospho-D-ribosylformimino)-5-amino-1- (5''-phospho-D-ribosyl)-4-imidazolecarboxamide ketol-isomerase | H+ + phosphoribosylformiminoaicar-phosphate → phosphoribulosylformimino-AICAR-phosphate | cytosol | 5.3.1.16 | - | -
D-erythro-1-(Imidazol-4-yl)glycerol 3-phosphate hydro-lyase | D-erythro-imidazol-glycerol-phosphate → H2O + imidazole acetol-phosphate | cytosol | 4.2.1.19 | - | -
5-Amino-2-oxopentanoate:2-oxoglutarate aminotransferase | imidazole acetol-phosphate + L-Glutamate → L-histidinol-phosphate + 2-Oxoglutarate | cytosol | 2.6.1.9 | - | -
L-Histidinol-phosphate phosphohydrolase | H2O + L-histidinol-phosphate → L-Histidinol + Phosphate | cytosol | 3.1.3.15 | - | -
L-Histidinol:NAD+ oxidoreductase | NAD + L-Histidinol → L-Histidinal + NADH + H+ | cytosol | 1.1.1.23 | - | -
L-Histidinal:NAD+ oxidoreductase | H2O + NAD + L-Histidinal → NADH + 2 H+ + L-Histidine | cytosol | 1.1.1.23 | - | -

Subsystem: Histidine metabolism